KBase model GCF_000196835.1: Phenylalanine metabolism
Organism: Amycolatopsis mediterranei U32
13 reactions and 23 genes.
The model file names no subsystems; reactions are grouped by the subsystem or pathway that their identifiers have in BiGG, VMH, KEGG or MetaCyc, so a group may be only a fragment of its pathway.

- NADH + O2 + H+ + Melilotate => H2O + NAD + 2,3-Dihydroxyphenylpropanoate in the cytosol. 3-(2-hydroxyphenyl)propanoate,NADH2:oxygen oxidoreductase(3-hydroxylating) (EC 1.14.13.4), encoded by AMED_5351. KEGG R03369.
- O2 + 2,3-Dihydroxyphenylpropanoate => H+ + 2-Hydroxy-6-oxonona-2,4-diene-1,9-dioate in the cytosol. 2,3-dihydroxypheylpropionate 1,2-dioxygenase (EC 1.13.11.16), encoded by AMED_5706. KEGG R04376.
- NADH + O2 + H+ + Phenylpropanoate => NAD + cis-3-(3-carboxyethyl)-3,5-cyclohexadiene-1,2-diol in the cytosol. 3-phenylpropanoate,NADH:oxygen oxidoreductase (2,3-hydroxylating) (EC 1.14.12.19), encoded by AMED_7994 and AMED_7562. KEGG R06782.
- ATP + CoA + PACT => PPi + AMP + 2 H+ + Phenylacetyl-CoA in the cytosol. Phenylacetate:CoA ligase (EC 6.2.1.30), encoded by AMED_1561. KEGG R02539.
- L-Phenylalanine + H+ => CO2 + Phenethylamine in the cytosol. L-phenylalanine carboxy-lyase (phenylethylamine-forming) (EC 4.1.1.28, 4.1.1.53), encoded by AMED_3016 and AMED_7521. KEGG R00699.
- NAD + 4 H+ + (3S)-3-Hydroxyadipyl-CoA <=> NADH + 3-Oxoadipyl-CoA in the cytosol. (S)-3-hydroxyacyl-CoA:NAD+ oxidoreductase (EC 1.1.1.157, 1.1.1.35), encoded by AMED_6369 and AMED_9025 and AMED_3853 and AMED_7745 and AMED_7893 and AMED_8937 and AMED_3267 and AMED_4061 and AMED_2630 and AMED_7194. KEGG R06941.
- Pyruvate + Acetaldehyde <=> 4-Hydroxy-2-oxovalerate in the cytosol. 4-hydroxy-2-oxopentanoate pyruvate-lyase (acetaldehyde-forming) (EC 4.1.3.39), encoded by AMED_4220. KEGG R00750.
- NADH + O2 + H+ + 3-Coumaric acid => H2O + NAD + 2,3-dihydroxicinnamic acid in the cytosol. (2E)-3-(3-hydroxyphenyl)prop-2-enoate,NADH:oxygen oxidoreductase (2-hydroxylating) (EC 1.14.13.127), encoded by AMED_5351. KEGG R06787.
- O2 + 2,3-dihydroxicinnamic acid => H+ + 2-Hydroxy-6-ketononatrienedioate in the cytosol. 2,3-dihydroxycinnamate 1,2-dioxygenase (EC 1.13.11.16), encoded by AMED_5706. KEGG R06788.
- H2O + Oxopent-4-enoate => 4-Hydroxy-2-oxovalerate in the cytosol. 2-oxopent-4-enoate hydratase (EC 4.2.1.80), encoded by AMED_1549. KEGG R02601.
- NADH + O2 + H+ + Dihydro-3-coumaric acid => H2O + NAD + 2,3-Dihydroxyphenylpropanoate in the cytosol. 3-(3-hydroxyphenyl)propanoate,NADH:oxygen oxidoreductase (2-hydroxylating) (EC 1.14.13.127), encoded by AMED_5351. KEGG R06786.
- 2-Oxoglutarate + L-Phenylalanine <=> L-Glutamate + Phenylpyruvate in the cytosol. L-Phenylalanine:2-oxoglutarate aminotransferase (EC 2.6.1.1, 2.6.1.5, 2.6.1.57), encoded by AMED_2252 and AMED_0272. KEGG R00694.
- O2 + Phenylpyruvate => CO2 + 2-Hydroxyphenylacetate in the cytosol. Phenylpyruvate:oxygen oxidoreductase (hydroxylating,decarboxylating) (EC 1.13.11.27), encoded by AMED_8095 and AMED_4361. KEGG R01372.

Genes: AMED_5351, AMED_5706, AMED_8095, AMED_4361, AMED_7994, AMED_7562, AMED_1561, AMED_3016, AMED_7521, AMED_6369, AMED_9025, AMED_3853, AMED_7745, AMED_7893, AMED_8937, AMED_3267, AMED_4061, AMED_2630, AMED_7194, AMED_4220, AMED_1549, AMED_2252, AMED_0272